Cardiolipin Biosynthesis CL(i-13:0/17:0/i-24:0/i-24:0) (SMP0690717)

Organism: Rattus norvegicus
Category: Metabolite Pathway / Metabolic
Propagated by homology from SMP0237380

Summary
Cardiolipin (CL) is an important component of the inner mitochondrial membrane where it constitutes about 20% of the total lipid composition. It is essential for the optimal function of numerous enzymes that are involved in mitochondrial energy metabolism (Wikipedia). Cardiolipin biosynthesis occurs mainly in the mitochondria, but there also exists an alternative synthesis route for CDP-diacylglycerol that takes place in the endoplasmic reticulum. This second route may supplement this pathway. All membrane-localized enzymes are coloured dark green in the image. First, dihydroxyacetone phosphate (or glycerone phosphate) from glycolysis is used by the cytosolic enzyme glycerol-3-phosphate dehydrogenase [NAD(+)] to synthesize sn-glycerol 3-phosphate. Second, the mitochondrial outer membrane enzyme glycerol-3-phosphate acyltransferase esterifies an acyl-group to the sn-1 position of sn-glycerol 3-phosphate to form 1-acyl-sn-glycerol 3-phosphate (lysophosphatidic acid or LPA). Third, the enzyme 1-acyl-sn-glycerol-3-phosphate acyltransferase converts LPA into phosphatidic acid (PA or 1,2-diacyl-sn-glycerol 3-phosphate) by esterifying an acyl-group to the sn-2 position of the glycerol backbone. PA is then transferred to the inner mitochondrial membrane to continue cardiolipin synthesis. Fourth, magnesium-dependent phosphatidate cytidylyltransferase catalyzes the conversion of PA into CDP-diacylglycerol. Fifth, CDP-diacylglycerol--glycerol-3-phosphate 3-phosphatidyltransferase synthesizes phosphatidylglycerophosphate (PGP). Sixth, phosphatidylglycerophosphatase and protein-tyrosine phosphatase dephosphorylates PGP to form phosphatidylglycerol (PG). Last, cardiolipin synthase catalyzes the synthesis of cardiolipin by transferring a phosphatidyl group from a second CDP-diacylglycerol to PG. It requires a divalent metal cation cofactor.

References
PMID 15057822, PMID 22673903, PMID 15489334, PMID 15632090